One subsystem of AGORA2 Clostridium sordellii ATCC 9714, a genome-scale metabolic model of Clostridium sordellii ATCC 9714, version 2.01: 32 reactions and 72 genes.

reaction | equation | compartment | EC | gene rule | PMID
6-phospho-beta-glucosidase | H2O + Salicin 6-phosphate -> 2-(Hydroxymethyl)phenol + D-Glucose 6-phosphate | cytosol | 3.2.1.86 | g.209151.CDS.4480 or g.209151.CDS.1756 or g.209151.CDS.1098 or g.209151.CDS.4630 | -
alpha-D-Glucose 6-phosphate ketol-isomerase | D-Glucose 6-phosphate <-> beta-D-glucose 6-phosphate | cytosol | 5.3.1.9 | g.209151.CDS.5654 or g.209151.CDS.5027 | -
beta-D-Glucose 6-phosphate ketol-isomerase | beta-D-glucose 6-phosphate <-> D-Fructose 6-phosphate | cytosol | 5.3.1.9 | g.209151.CDS.5027 or g.209151.CDS.5654 | -
Phosphofructokinase | ATP + D-Fructose 6-phosphate -> ADP + D-Fructose 1,6-bisphosphate + H+ | cytosol | 2.7.1.11 | (g.209151.CDS.5163 or g.209151.CDS.5728) or (g.209151.CDS.1589 or g.209151.CDS.1100 or g.209151.CDS.1699) | -
Fructose-Bisphosphate Aldolase | D-Fructose 1,6-bisphosphate <-> Dihydroxyacetone phosphate + Glyceraldehyde 3-phosphate | cytosol | 4.1.2.13 | g.209151.CDS.1310 | -
Triose-Phosphate Isomerase | Dihydroxyacetone phosphate <-> Glyceraldehyde 3-phosphate | cytosol | 5.3.1.1 | g.209151.CDS.5374 or g.209151.CDS.5797 | -
Glyceraldehyde-3-Phosphate Dehydrogenase | Glyceraldehyde 3-phosphate + NAD+ + phosphate <-> 3-Phospho-D-glyceroyl phosphate + H+ + NADH | cytosol | 1.2.1.12, 1.2.1.59 | g.209151.CDS.5016 or g.209151.CDS.5804 or g.209151.CDS.2691 or g.209151.CDS.2798 | -
Diphosphoglyceromutase | 3-Phospho-D-glyceroyl phosphate <-> 2,3-bisphosphonato-D-glycerate(5-) + H+ | cytosol | 5.4.2.4 | g.209151.CDS.557 or g.209151.CDS.1033 or g.209151.CDS.561 or g.209151.CDS.1686 | -
Phosphoglycerate Kinase | 3-Phospho-D-glycerate + ATP <-> 3-Phospho-D-glyceroyl phosphate + ADP | cytosol | 2.7.2.3 | (g.209151.CDS.5488 or g.209151.CDS.5135) or (g.209151.CDS.1355 or g.209151.CDS.45 or g.209151.CDS.1644 or g.209151.CDS.800) | -
Fructose-Bisphosphatase | D-Fructose 1,6-bisphosphate + H2O -> D-Fructose 6-phosphate + phosphate | cytosol | 3.1.3.11 | (g.209151.CDS.5453 or g.209151.CDS.5379) or (g.209151.CDS.2695 or g.209151.CDS.2157) or (g.209151.CDS.3216 or g.209151.CDS.4173) | -
Glucose-6-Phosphate Isomerase | D-Glucose 6-phosphate <-> D-Fructose 6-phosphate | cytosol | 5.3.1.9 | g.209151.CDS.5027 or g.209151.CDS.5654 | -
Phosphoglucomutase | D-Glucose 1-phosphate <-> D-Glucose 6-phosphate | cytosol | 5.4.2.2, 5.4.2.5, 5.4.2.8 | g.209151.CDS.1146 | -
Salicin 6 phosphate glucohydrolase | H2O + Salicin 6-phosphate -> 2-(Hydroxymethyl)phenol + beta-D-glucose 6-phosphate | cytosol | 3.2.1.86 | (g.209151.CDS.1098 or g.209151.CDS.4630 or g.209151.CDS.4480 or g.209151.CDS.1756) or (g.209151.CDS.1756 or g.209151.CDS.4480 or g.209151.CDS.1098 or g.209151.CDS.4630) | -
Arbutin 6-phosphate glucohydrolase | Arbutin 6-phosphate + H2O -> D-Glucose 6-phosphate + Hydroquinone | cytosol | 3.2.1.86 | g.209151.CDS.4480 or g.209151.CDS.1756 or g.209151.CDS.4630 or g.209151.CDS.1098 | -
Arbutin 6-phosphate glucohydrolase | Arbutin 6-phosphate + H2O -> beta-D-glucose 6-phosphate + Hydroquinone | cytosol | 3.2.1.86 | (g.209151.CDS.4480 or g.209151.CDS.1756 or g.209151.CDS.1098 or g.209151.CDS.4630) or (g.209151.CDS.1098 or g.209151.CDS.4630 or g.209151.CDS.4480 or g.209151.CDS.1756) | -
alcohol dehydrogenase (ethanol) | Ethanol + NAD+ <-> Acetaldehyde + H+ + NADH | cytosol | 1.1.1.1, 1.1.1.71 | (g.209151.CDS.657 or g.209151.CDS.163 or g.209151.CDS.266 or g.209151.CDS.1394 or g.209151.CDS.998 or g.209151.CDS.1175 or g.209151.CDS.1554) or (g.209151.CDS.1554 or g.209151.CDS.998 or g.209151.CDS.1175 or g.209151.CDS.657 or g.209151.CDS.266 or g.209151.CDS.163 or g.209151.CDS.1394) | -
Aldehyde Dehydrogenase (Acetaldehyde, NAD) | Acetaldehyde + H2O + NAD+ -> Acetate + 2 H+ + NADH | cytosol | 1.2.1.3, 1.2.1.5 | g.209151.CDS.4130 or g.209151.CDS.4187 | -
6-phospho-beta-glucosidase | 6-Phospho-beta-D-glucosyl-(1,4)-D-glucose + H2O -> D-Glucose 6-phosphate + D-glucose | cytosol | 3.2.1.86 | (g.209151.CDS.1756 or g.209151.CDS.4480 or g.209151.CDS.1098 or g.209151.CDS.4630) or (g.209151.CDS.1098 or g.209151.CDS.4630 or g.209151.CDS.4480 or g.209151.CDS.1756) | -
aldose 1-epimerase (glucose), reversible | beta D-glucose <-> D-glucose | cytosol | 5.1.3.3 | g.209151.CDS.16 | -
Hexokinase (D-Glucose:ATP) | ATP + D-glucose -> ADP + D-Glucose 6-phosphate + H+ | cytosol | 2.7.1.1, 2.7.1.2 | g.209151.CDS.2492 | -
Enolase | D-Glycerate 2-phosphate <-> H2O + Phosphoenolpyruvate | cytosol | 4.2.1.11 | g.209151.CDS.5145 or g.209151.CDS.4980 | -
Pyruvate Kinase | ADP + H+ + Phosphoenolpyruvate -> ATP + Pyruvate | cytosol | 2.7.1.40 | g.209151.CDS.5008 or g.209151.CDS.5109 or g.209151.CDS.5521 or g.209151.CDS.5787 | -
L-Lactate Dehydrogenase | L-lactate + NAD+ <-> H+ + NADH + Pyruvate | cytosol | 1.1.1.27 | (g.209151.CDS.134 or g.209151.CDS.5774 or g.209151.CDS.264) or (g.209151.CDS.134 or g.209151.CDS.264 or g.209151.CDS.5774) | -
Pyruvate,phosphate dikinase. | ATP + phosphate + Pyruvate -> AMP + H+ + Phosphoenolpyruvate + Diphosphate | cytosol | 2.7.9.1 | g.209151.CDS.3942 or g.209151.CDS.4107 or g.209151.CDS.4212 | -
fructose-1-phosphate kinase | ATP + D-Fructose 1-phosphate -> ADP + D-Fructose 1,6-bisphosphate + H+ | cytosol | 2.7.1.56 | ((g.209151.CDS.2705 or g.209151.CDS.2859) and (g.209151.CDS.2705 or g.209151.CDS.2860 or g.209151.CDS.2287)) or (g.209151.CDS.18 or g.209151.CDS.799) | -
glucose-1-phosphate adenylyltransferase | ATP + D-Glucose 1-phosphate + H+ -> ADP alpha-D-glucoside(2-) + Diphosphate | cytosol | 2.7.7.27 | g.209151.CDS.1861 and (g.209151.CDS.1189 or g.209151.CDS.1324) | -
ATPD-glucose 6-phosphotransferase | ATP + beta D-glucose -> ADP + beta-D-glucose 6-phosphate + H+ | cytosol | 2.7.1.1 | g.209151.CDS.2492 | -
pyruvate dehydrogenase (dihydrolipoamide dehydrogenase) | dihydrolipoamide + NAD+ -> H+ + lipoamide + NADH | cytosol | 1.8.1.4 | g.209151.CDS.1124 | -
Phosphoenolpyruvate Carboxykinase (GTP) | GTP + Oxaloacetate -> CO2 + GDP + Phosphoenolpyruvate | cytosol | 4.1.1.32 | g.209151.CDS.1399 or g.209151.CDS.1845 | -
Phosphofructokinase | ATP + D-Tagatose 6-phosphate -> ADP + H+ + D-Tagatose 1,6-biphosphate | cytosol | 2.7.1.11 | ((g.209151.CDS.2705 or g.209151.CDS.2859) and (g.209151.CDS.2287 or g.209151.CDS.2705 or g.209151.CDS.2860)) or (g.209151.CDS.5163 or g.209151.CDS.5728) or (g.209151.CDS.1100 or g.209151.CDS.1699 or g.209151.CDS.1589) or (g.209151.CDS.799 or g.209151.CDS.18) | -
Phosphoglycerate Mutase | D-Glycerate 2-phosphate <-> 3-Phospho-D-glycerate | cytosol | 5.4.2.1, 5.4.2.11, 5.4.2.12 | g.209151.CDS.5197 or g.209151.CDS.5531 | -
D-Glyceraldehyde:NAD+ Oxidoreductase Ec:1.2.1.3 | D-Glyceraldehyde + H2O + NAD+ <-> D-glycerate + 2 H+ + NADH | cytosol | 1.2.1.3 | g.209151.CDS.4130 or g.209151.CDS.4187 | -

Subsystem: Glycolysis/gluconeogenesis